One subsystem of AGORA2 Mycobacterium abscessus M159, a genome-scale metabolic model of Mycobacterium abscessus M159, version 2.01: 8 reactions and 34 genes.
Reactions are grouped by the subsystem they have in other AGORA2 strains.

reaction | equation | compartment | EC | gene rule | PMID
acyl-CoA dehydrogenase (hexanoyl-CoA) | H+ + trans-Hex-2-enoyl-CoA + NADH <-> Hexanoyl-CoA (n-C6:0CoA) + NAD+ | cytoplasm | 1.3.8.1 | UUI_RS0106520 or UUI_RS0106230 or UUI_RS0117790 or UUI_RS0121965 or UUI_RS0110255 or UUI_RS0116675 | -
Hydroxymethylglutaryl-CoA lyase | Hydroxymethylglutaryl-CoA -> Acetoacetate + Acetyl-CoA | cytoplasm | 4.1.3.4 | UUI_RS0122295 or UUI_RS0106275 | -
malate decarboxylating oxidoreductase (decarboxylating) | D-Malate + NAD+ -> CO2 + NADH + Pyruvate | cytoplasm | 1.1.1.83 | UUI_RS0113685 and UUI_RS0113685 | -
acetoacetyl-CoA reductase reversible | Acetoacetyl-CoA + H+ + NADPH -> (S)-3-hydroxybutanoyl-CoA(4-) + NADP+ | cytoplasm | - | UUI_RS0122460 or UUI_RS0122465 or UUI_RS0109350 | -
(S)-3-Hydroxybutanoyl-coa[c] 3-epimerase | (S)-3-hydroxybutanoyl-CoA(4-) <-> (R)-3-hydroxybutanoyl-CoA(4-) | cytoplasm | 5.1.2.3 | UUI_RS0123285 | -
succinate-semialdehyde dehydrogenase (NAD), reversible | H2O + NAD+ + Succinic semialdehyde <-> 2 H+ + NADH + Succinate | cytoplasm | 1.2.1.16, 1.2.1.24 | UUI_RS0116750 or UUI_RS0106160 or UUI_RS0123860 | -
acyl-CoA dehydrogenase (butanoyl-CoA) | crotonoyl-CoA(4-) + H+ + NADH <-> Butanoyl-CoA + NAD+ | cytoplasm | 1.3.8.1 | UUI_RS0116675 or UUI_RS0121965 or UUI_RS0110255 or UUI_RS0117790 or UUI_RS0106230 or UUI_RS0106520 or UUI_RS0117250 or UUI_RS0110260 or UUI_RS0120315 or UUI_RS0112875 or UUI_RS0113995 or UUI_RS0118560 or UUI_RS0116940 or UUI_RS0110040 or UUI_RS0110635 or UUI_RS0115510 or UUI_RS0116130 or UUI_RS0116020 or UUI_RS0122375 or UUI_RS0104805 or UUI_RS0121740 or UUI_RS0110250 | -
acyl-CoA dehydrogenase (butanoyl-CoA) | Butanoyl-CoA + FAD -> crotonoyl-CoA(4-) + FADH2 | cytoplasm | - | UUI_RS0119535 or UUI_RS0115495 | -

Genes: UUI_RS0123285, UUI_RS0116675, UUI_RS0121965, UUI_RS0110255, UUI_RS0117790, UUI_RS0106230, UUI_RS0106520, UUI_RS0117250, UUI_RS0110260, UUI_RS0120315, UUI_RS0112875, UUI_RS0113995, UUI_RS0118560, UUI_RS0116940, UUI_RS0110040, UUI_RS0110635, UUI_RS0115510, UUI_RS0116130, UUI_RS0116020, UUI_RS0122375, UUI_RS0104805, UUI_RS0121740, UUI_RS0110250, UUI_RS0119535, UUI_RS0115495, UUI_RS0122295, UUI_RS0106275, UUI_RS0113685, UUI_RS0122460, UUI_RS0122465, UUI_RS0109350, UUI_RS0116750, UUI_RS0106160, UUI_RS0123860

Subsystem: Butanoate metabolism